EMBL GEMs Microvirga massiliensis JC119: Membrane Lipid Metabolism
Organism: Microvirga massiliensis JC119
59 reactions and 41 genes.
The model file names no subsystems; reactions are grouped by the subsystem or pathway that their identifiers have in BiGG, VMH, KEGG or MetaCyc, so a group may be only a fragment of its pathway.

1. Acyl-CoA dehydrogenase (butanoyl-CoA) (ACOAD1f), EC 1.3.99.3
   Butanoyl-CoA + FAD <=> Crotonoyl-CoA + FADH2  (cytosol)
   Genes: WP_046863766.1 or WP_046864561.1 or WP_046864609.1 or WP_046865096.1 or WP_046865617.1 or WP_046865871.1

2. 3-hydroxyacyl-CoA dehydratase (3-hydroxybutanoyl-CoA) (ECOAH1), EC 4.2.1.55
   (S)-3-Hydroxybutanoyl-CoA <=> Crotonoyl-CoA + H2O  (cytosol)
   Genes: WP_046864037.1 or WP_046864410.1 or WP_046865088.1 or WP_046865300.1 or WP_046866216.1 or WP_046866720.1

3. Acyl-CoA dehydrogenase (hexanoyl-CoA) (ACOAD2f), EC 1.3.99.3
   FAD + Hexanoyl-CoA (n-C6:0CoA) <=> FADH2 + Trans-Hex-2-enoyl-CoA  (cytosol)
   Genes: WP_046863766.1 or WP_046864561.1 or WP_046864609.1 or WP_046865096.1 or WP_046865617.1 or WP_046865871.1

4. 3-hydroxyacyl-CoA dehydratase (3-hydroxyhexanoyl-CoA) (ECOAH2), EC 4.2.1.74
   (S)-3-Hydroxyhexanoyl-CoA <=> H2O + Trans-Hex-2-enoyl-CoA  (cytosol)
   Genes: WP_046864037.1 or WP_046864410.1 or WP_046865088.1 or WP_046865300.1 or WP_046866216.1 or WP_046866720.1

5. Acyl-CoA dehydrogenase (octanoyl-CoA) (ACOAD3f), EC 1.3.99.3
   FAD + Octanoyl-CoA (n-C8:0CoA) <=> FADH2 + Trans-Oct-2-enoyl-CoA  (cytosol)
   Genes: WP_046863766.1 or WP_046864609.1 or WP_046865096.1 or WP_046865617.1 or WP_046865871.1

6. 3-hydroxyacyl-CoA dehydratase (3-hydroxyoctanoyl-CoA) (ECOAH3), EC 4.2.1.74
   (S)-3-Hydroxyoctanoyl-CoA <=> H2O + Trans-Oct-2-enoyl-CoA  (cytosol)
   Genes: WP_046864037.1 or WP_046864410.1 or WP_046865088.1 or WP_046865300.1 or WP_046866216.1 or WP_046866720.1

7. Acyl-CoA dehydrogenase (dodecanoyl-CoA) (ACOAD5f), EC 1.3.99.3
   Dodecanoyl-CoA (n-C12:0CoA) + FAD => Trans-Dodec-2-enoyl-CoA + FADH2  (cytosol)
   Genes: WP_046863766.1 or WP_046864609.1 or WP_046865096.1 or WP_046865617.1 or WP_046865871.1

8. 3-hydroxyacyl-CoA dehydratase (3-hydroxydodecanoyl-CoA) (ECOAH5), EC 4.2.1.74
   (S)-3-Hydroxydodecanoyl-CoA <=> Trans-Dodec-2-enoyl-CoA + H2O  (cytosol)
   Genes: WP_046864037.1 or WP_046864410.1 or WP_046865088.1 or WP_046865300.1 or WP_046866216.1 or WP_046866720.1

9. Acyl-CoA dehydrogenase (tetradecanoyl-CoA) (ACOAD6f), EC 1.3.99.3
   FAD + Tetradecanoyl-CoA (n-C14:0CoA) <=> FADH2 + Trans-Tetradec-2-enoyl-CoA  (cytosol)
   Genes: WP_046863766.1 or WP_046864609.1 or WP_046865096.1 or WP_046865617.1 or WP_046865871.1

10. 3-cis-2-trans-enoyl-CoA isomerase (CTECOAI6), EC 5.3.3.8
   Tetradecenoyl-CoA (n-C14:1CoA) <=> Trans-Tetradec-2-enoyl-CoA  (cytosol)
   Genes: WP_046864410.1 or WP_046865088.1 or WP_046865300.1 or WP_046866720.1 or WP_046868824.1

11. 3-hydroxyacyl-CoA dehydratase (3-hydroxytetradecanoyl-CoA) (ECOAH6), EC 4.2.1.74
   (S)-3-Hydroxytetradecanoyl-CoA <=> H2O + Trans-Tetradec-2-enoyl-CoA  (cytosol)
   Genes: WP_046864037.1 or WP_046864410.1 or WP_046865088.1 or WP_046865300.1 or WP_046866216.1 or WP_046866720.1

12. Acyl-CoA dehydrogenase (octadecanoyl-CoA) (ACOAD8f)
   FAD + Stearoyl-CoA (n-C18:0CoA) <=> FADH2 + Trans-Octadec-2-enoyl-CoA  (cytosol)
   Genes: WP_046863766.1 or WP_046864609.1 or WP_046865096.1 or WP_046865617.1 or WP_046865871.1

13. 3-cis-2-trans-enoyl-CoA isomerase (CTECOAI8), EC 5.3.3.8
   Octadecenoyl-CoA (n-C18:1CoA) <=> Trans-Octadec-2-enoyl-CoA  (cytosol)
   Genes: WP_046864410.1 or WP_046865088.1 or WP_046865300.1 or WP_046866720.1 or WP_046868824.1

14. 3-hydroxyacyl-CoA dehydratase (3-hydroxyoctadecanoyl-CoA) (ECOAH8), EC 4.2.1.134
   (S)-3-Hydroxyoctadecanoyl-CoA <=> H2O + Trans-Octadec-2-enoyl-CoA  (cytosol)
   Genes: WP_046864410.1 or WP_046865088.1 or WP_046865300.1 or WP_046866216.1 or WP_046866720.1

15. 3-cis-2-trans-enoyl-CoA isomerase (CTECOAI7), EC 5.3.3.8
   Hexadecenoyl-CoA (n-C16:1CoA) <=> Trans-Hexadec-2-enoyl-CoA  (cytosol)
   Genes: WP_046864410.1 or WP_046865088.1 or WP_046865300.1 or WP_046866720.1 or WP_046868824.1

16. Acyl-CoA dehydrogenase (hexadecanoyl-CoA) (ACOAD7f), EC 1.3.99.3
   FAD + Palmitoyl-CoA (n-C16:0CoA) <=> FADH2 + Trans-Hexadec-2-enoyl-CoA  (cytosol)
   Genes: WP_046863766.1 or WP_046864609.1 or WP_046865096.1 or WP_046865617.1 or WP_046865871.1

17. 3-hydroxyacyl-CoA dehydratase (3-hydroxyhexadecanoyl-CoA) (ECOAH7), EC 4.2.1.74
   (S)-3-Hydroxyhexadecanoyl-CoA <=> H2O + Trans-Hexadec-2-enoyl-CoA  (cytosol)
   Genes: WP_046864037.1 or WP_046864410.1 or WP_046865088.1 or WP_046865300.1 or WP_046866216.1 or WP_046866720.1

18. Acetyl-CoA C-acetyltransferase (ACACT1r), EC 2.3.1.9
   2 Acetyl-CoA <=> Acetoacetyl-CoA + CoA  (cytosol)
   Genes: WP_046861998.1 or WP_046864264.1 or WP_046864416.1 or WP_046865618.1 or WP_046869185.1

19. 3-hydroxyacyl-CoA dehydrogenase (acetoacetyl-CoA) (HACD1), EC 1.1.1.35
   Acetoacetyl-CoA + H+ + NADH <=> (S)-3-Hydroxybutanoyl-CoA + NAD+  (cytosol)
   Genes: WP_046866216.1 or WP_046867703.1 or WP_046868683.1

20. 3-hydroxyacyl-CoA dehydrogenase (acetoacetyl-CoA) (HACD1i), EC 1.1.1.35
   (S)-3-Hydroxybutanoyl-CoA + NAD+ => Acetoacetyl-CoA + H+ + NADH  (cytosol)
   Genes: WP_046864415.1 or WP_046866216.1 or WP_046868824.1

21. 3-ketoacyl-CoA thiolase (KAT1), EC 2.3.1.9
   Acetoacetyl-CoA + CoA => 2 Acetyl-CoA  (cytosol)
   Genes: WP_046864416.1 or WP_046868181.1

22. Acetyl-CoA C-acyltransferase (butanoyl-CoA) (r) (ACACT2r), EC 2.3.1.9
   Acetyl-CoA + Butanoyl-CoA <=> 3-Oxohexanoyl-CoA + CoA  (cytosol)
   Genes: WP_046864416.1 or WP_046865618.1

23. 3-hydroxyacyl-CoA dehydrogenase (3-oxohexanoyl-CoA) (HACD2), EC 1.1.1.35
   3-Oxohexanoyl-CoA + H+ + NADH <=> (S)-3-Hydroxyhexanoyl-CoA + NAD+  (cytosol)
   Genes: WP_046866216.1 or WP_046867703.1 or WP_046868683.1

24. 3-hydroxyacyl-CoA dehydrogenase (3-oxohexanoyl-CoA) (HACD2i), EC 1.1.1.35
   (S)-3-Hydroxyhexanoyl-CoA + NAD+ => 3-Oxohexanoyl-CoA + H+ + NADH  (cytosol)
   Genes: WP_046864415.1 or WP_046866216.1 or WP_046868824.1

25. Acetyl-CoA C-acyltransferase (hexanoyl-CoA) (r) (ACACT3r), EC 2.3.1.9
   Acetyl-CoA + Hexanoyl-CoA (n-C6:0CoA) <=> 3-Oxooctanoyl-CoA + CoA  (cytosol)
   Genes: WP_046864416.1 or WP_046865618.1

26. 3-hydroxyacyl-CoA dehydrogenase (3-oxooctanoyl-CoA) (HACD3), EC 1.1.1.35
   3-Oxooctanoyl-CoA + H+ + NADH <=> (S)-3-Hydroxyoctanoyl-CoA + NAD+  (cytosol)
   Genes: WP_046866216.1 or WP_046867703.1 or WP_046868683.1

27. 3-hydroxyacyl-CoA dehydrogenase (3-oxooctanoyl-CoA) (HACD3i), EC 1.1.1.35
   (S)-3-Hydroxyoctanoyl-CoA + NAD+ => 3-Oxooctanoyl-CoA + H+ + NADH  (cytosol)
   Genes: WP_046864415.1 or WP_046866216.1 or WP_046868824.1

28. Acetyl-CoA C-acyltransferase (octanoyl-CoA) (r) (ACACT4r), EC 2.3.1.9
   Acetyl-CoA + Octanoyl-CoA (n-C8:0CoA) <=> 3-Oxodecanoyl-CoA + CoA  (cytosol)
   Genes: WP_046864416.1 or WP_046865618.1

29. 3-hydroxyacyl-CoA dehydrogenase (3-oxodecanoyl-CoA) (HACD4), EC 1.1.1.35
   3-Oxodecanoyl-CoA + H+ + NADH <=> (S)-3-Hydroxydecanoyl-CoA + NAD+  (cytosol)
   Genes: WP_046866216.1 or WP_046867703.1 or WP_046868683.1

30. 3-hydroxyacyl-CoA dehydratase (3-hydroxydecanoyl-CoA) (ECOAH4), EC 4.2.1.74
   (S)-3-Hydroxydecanoyl-CoA <=> Trans-Dec-2-enoyl-CoA + H2O  (cytosol)
   Genes: WP_046864037.1 or WP_046864410.1 or WP_046865088.1 or WP_046865300.1 or WP_046866216.1 or WP_046866720.1

31. Acyl-CoA dehydrogenase (decanoyl-CoA) (ACOAD4f), EC 1.3.99.3
   Decanoyl-CoA (n-C10:0CoA) + FAD <=> Trans-Dec-2-enoyl-CoA + FADH2  (cytosol)
   Genes: WP_046863766.1 or WP_046864609.1 or WP_046865096.1 or WP_046865617.1 or WP_046865871.1

32. 3-hydroxyacyl-CoA dehydrogenase (3-oxodecanoyl-CoA) (HACD4i), EC 1.1.1.35
   (S)-3-Hydroxydecanoyl-CoA + NAD+ => 3-Oxodecanoyl-CoA + H+ + NADH  (cytosol)
   Genes: WP_046864415.1 or WP_046866216.1 or WP_046868824.1

33. Acetyl-CoA C-acyltransferase (dodecanoyl-CoA) (r) (ACACT6r), EC 2.3.1.9
   Acetyl-CoA + Dodecanoyl-CoA (n-C12:0CoA) <=> 3-Oxotetradecanoyl-CoA + CoA  (cytosol)
   Genes: WP_046864416.1 or WP_046865618.1

34. 3-hydroxyacyl-CoA dehydrogenase (3-oxotetradecanoyl-CoA) (HACD6), EC 1.1.1.35
   3-Oxotetradecanoyl-CoA + H+ + NADH <=> (S)-3-Hydroxytetradecanoyl-CoA + NAD+  (cytosol)
   Genes: WP_046866216.1 or WP_046867703.1 or WP_046868683.1

35. 3-hydroxyacyl-CoA dehydrogenase (3-oxotetradecanoyl-CoA) (HACD6i), EC 1.1.1.35
   (S)-3-Hydroxytetradecanoyl-CoA + NAD+ => 3-Oxotetradecanoyl-CoA + H+ + NADH  (cytosol)
   Genes: WP_046864415.1 or WP_046866216.1 or WP_046868824.1

36. Acetyl-CoA C-acyltransferase (tetradecanoyl-CoA) (r) (ACACT7r), EC 2.3.1.9
   Acetyl-CoA + Tetradecanoyl-CoA (n-C14:0CoA) <=> 3-Oxohexadecanoyl-CoA + CoA  (cytosol)
   Genes: WP_046864416.1 or WP_046865618.1

37. 3-hydroxyacyl-CoA dehydrogenase (3-oxohexadecanoyl-CoA) (HACD7), EC 1.1.1.35
   3-Oxohexadecanoyl-CoA + H+ + NADH <=> (S)-3-Hydroxyhexadecanoyl-CoA + NAD+  (cytosol)
   Genes: WP_046866216.1 or WP_046867703.1 or WP_046868683.1

38. 3-hydroxyacyl-CoA dehydrogenase (3-oxohexadecanoyl-CoA) (HACD7i), EC 1.1.1.35
   (S)-3-Hydroxyhexadecanoyl-CoA + NAD+ => 3-Oxohexadecanoyl-CoA + H+ + NADH  (cytosol)
   Genes: WP_046864415.1 or WP_046866216.1 or WP_046868824.1

39. Acetyl-CoA acyltransferase (hexadecanoyl-CoA), (r) (ACACT8r)
   3-Oxooctadecanoyl-CoA + CoA <=> Acetyl-CoA + Palmitoyl-CoA (n-C16:0CoA)  (cytosol)
   Genes: WP_046864416.1 or WP_046865618.1

40. Acetyl-CoA carboxylase (ACCOAC), EC 6.4.1.2
   Acetyl-CoA + ATP + Bicarbonate => ADP + H+ + Malonyl-CoA + Phosphate  (cytosol)
   Genes: WP_046864065.1 and WP_046864571.1 and WP_046865293.1 and WP_046865294.1

41. Malonyl-CoA-ACP transacylase (MCOATA), EC 2.3.1.86
   Acyl carrier protein + Malonyl-CoA <=> CoA + Malonyl-[acyl-carrier protein]  (cytosol)
   Genes: WP_046864920.1

42. Fatty acid biosynthesis (n-C12:0) (C120SN)
   Acetoacetyl-ACP + 14 H+ + 4 Malonyl-[acyl-carrier protein] + 10 NADPH => 4 Acyl carrier protein + 4 CO2 + Dodecanoyl-ACP (n-C12:0ACP) + 5 H2O + 10 NADP+  (cytosol)
   Genes: (WP_046861636.1 and WP_046861776.1 and WP_046862322.1 and WP_046864921.1) or (WP_046861636.1 and WP_046862321.1 and WP_046862322.1 and WP_046864921.1) or (WP_046861776.1 and WP_046862322.1 and WP_046864921.1 and WP_046864923.1) or (WP_046862321.1 and WP_046862322.1 and WP_046864921.1 and WP_046864923.1)

43. Acetyl-CoA ACP transacylase (ACOATA), EC 2.3.1.86
   Acyl carrier protein + Acetyl-CoA <=> Acetyl-ACP + CoA  (cytosol)
   Genes: WP_046861636.1 or WP_046864923.1 or WP_046865258.1 or (WP_046864922.1 and WP_046865258.1)

44. Beta-ketoacyl-ACP synthase (KAS14), EC 2.3.1.86
   Acetyl-ACP + H+ + Malonyl-[acyl-carrier protein] => Acyl carrier protein + Acetoacetyl-ACP + CO2  (cytosol)
   Genes: WP_046861636.1 or WP_046861774.1 or WP_046864923.1 or WP_046865258.1 or WP_046869694.1

45. Fatty acid biosynthesis (n-C14:0) (C140SN)
   Acetoacetyl-ACP + 17 H+ + 5 Malonyl-[acyl-carrier protein] + 12 NADPH => 5 Acyl carrier protein + 5 CO2 + 6 H2O + Myristoyl-ACP (n-C14:0ACP) + 12 NADP+  (cytosol)
   Genes: (WP_046861636.1 and WP_046861776.1 and WP_046862322.1 and WP_046864921.1) or (WP_046861636.1 and WP_046862321.1 and WP_046862322.1 and WP_046864921.1) or (WP_046861774.1 and WP_046864648.1 and WP_046865200.1 and WP_046866293.1) or (WP_046861776.1 and WP_046862322.1 and WP_046864921.1 and WP_046864923.1) or (WP_046862321.1 and WP_046862322.1 and WP_046864921.1 and WP_046864923.1)

46. Fatty acid biosynthesis (n-C14:1) (C141SN)
   Acetoacetyl-ACP + 16 H+ + 5 Malonyl-[acyl-carrier protein] + 11 NADPH => 5 Acyl carrier protein + 5 CO2 + 6 H2O + 11 NADP+ + Cis-tetradec-7-enoyl-[acyl-carrier protein] (n-C14:1)  (cytosol)
   Genes: WP_046861636.1 and WP_046861776.1 and WP_046862321.1 and WP_046862322.1 and WP_046864921.1

47. Fatty acid biosynthesis (n-C16:0) (C160SN)
   Acetoacetyl-ACP + 20 H+ + 6 Malonyl-[acyl-carrier protein] + 14 NADPH => 6 Acyl carrier protein + 6 CO2 + 7 H2O + 14 NADP+ + Palmitoyl-ACP (n-C16:0ACP)  (cytosol)
   Genes: (WP_046861636.1 and WP_046861776.1 and WP_046862322.1 and WP_046864921.1) or (WP_046861636.1 and WP_046862321.1 and WP_046862322.1 and WP_046864921.1) or (WP_046861774.1 and WP_046864648.1 and WP_046865200.1 and WP_046866293.1) or (WP_046861776.1 and WP_046862322.1 and WP_046864921.1 and WP_046864923.1) or (WP_046862321.1 and WP_046862322.1 and WP_046864921.1 and WP_046864923.1)

48. Fatty acid biosynthesis (n-C16:1) (C161SN)
   Acetoacetyl-ACP + 19 H+ + 6 Malonyl-[acyl-carrier protein] + 13 NADPH => 6 Acyl carrier protein + 6 CO2 + 7 H2O + Cis-hexadec-9-enoyl-[acyl-carrier protein] (n-C16:1) + 13 NADP+  (cytosol)
   Genes: WP_046861636.1 and WP_046861776.1 and WP_046862321.1 and WP_046862322.1 and WP_046864921.1

49. Fatty acid biosynthesis (n-C18:1) (C181SN)
   Acetoacetyl-ACP + 22 H+ + 7 Malonyl-[acyl-carrier protein] + 15 NADPH => 7 Acyl carrier protein + 7 CO2 + 8 H2O + 15 NADP+ + Cis-octadec-11-enoyl-[acyl-carrier protein] (n-C18:1)  (cytosol)
   Genes: (WP_046861774.1 and WP_046864648.1 and WP_046865200.1 and WP_046866293.1) or (WP_046861636.1 and WP_046861776.1 and WP_046862321.1 and WP_046862322.1 and WP_046864921.1 and WP_046864923.1)

50. 3-hydroxy-myristoyl-ACP synthesis (KAS16)
   Dodecanoyl-ACP (n-C12:0ACP) + 2 H+ + Malonyl-[acyl-carrier protein] + NADPH => (R)-3-Hydroxytetradecanoyl-[acyl-carrier protein] + Acyl carrier protein + CO2 + NADP+  (cytosol)
   Genes: (WP_046861636.1 and WP_046864921.1) or (WP_046864921.1 and WP_046864923.1)

51. Beta-ketoacyl-ACP synthase (2) (KAS15), EC 2.3.1.180
   Acetyl-CoA + H+ + Malonyl-[acyl-carrier protein] => Acetoacetyl-ACP + CO2 + CoA  (cytosol)
   Genes: WP_046864923.1 or WP_046865258.1

52. Malonyl-ACP decarboxylase (MACPD), EC 4.1.1.87
   H+ + Malonyl-[acyl-carrier protein] => Acetyl-ACP + CO2  (cytosol)
   Genes: WP_046861636.1 or WP_046864923.1 or WP_046865258.1 or WP_046869694.1

53. Acetyl-CoA C-acyltransferase (decanoyl-CoA) (r) (ACACT5r), EC 2.3.1.9
   3-Oxododecanoyl-CoA + CoA => Acetyl-CoA + Decanoyl-CoA (n-C10:0CoA)  (cytosol)
   Genes: WP_046864416.1 or WP_046865618.1

54. CDP-Diacylglycerol pyrophostatase (Ecoli) (CDAPPA_EC)
   H2O + 0.02 CDPdiacylglycerol (E coli) => CMP + 2 H+ + 0.02 Phosphatidate (E.coli)  (cytosol)

55. CDP-Diacylglycerol synthetase (Ecoli) (DASYN_EC)
   CTP + H+ + 0.02 Phosphatidate (E.coli) <=> Diphosphate + 0.02 CDPdiacylglycerol (E coli)  (cytosol)
   Genes: WP_046865203.1

56. 3-hydroxyacyl-CoA dehydrogenase (3-oxododecanoyl-CoA) (HACD5), EC 1.1.1.35
   3-Oxododecanoyl-CoA + H+ + NADH <=> (S)-3-Hydroxydodecanoyl-CoA + NAD+  (cytosol)
   Genes: WP_046866216.1 or WP_046867703.1 or WP_046868683.1

57. 3-hydroxyacyl-CoA dehydrogenase (3-oxododecanoyl-CoA) (HACD5i), EC 1.1.1.35
   (S)-3-Hydroxydodecanoyl-CoA + NAD+ => 3-Oxododecanoyl-CoA + H+ + NADH  (cytosol)
   Genes: WP_046864415.1 or WP_046866216.1 or WP_046868824.1

58. 3-hydroxyacyl-CoA dehydrogenase (3-oxooctadecanoyl-CoA), peroxisomal (HACD8), EC 1.1.1.35
   3-Oxooctadecanoyl-CoA + H+ + NADH <=> (S)-3-Hydroxyoctadecanoyl-CoA + NAD+  (cytosol)
   Genes: WP_046866216.1 or WP_046867703.1 or WP_046868683.1

59. 3-hydroxyacyl-CoA dehydrogenase (3-oxooctadecanoyl-CoA) (HACD8i), EC 1.1.1.35
   (S)-3-Hydroxyoctadecanoyl-CoA + NAD+ => 3-Oxooctadecanoyl-CoA + H+ + NADH  (cytosol)
   Genes: WP_046866216.1 or WP_046868824.1